KBase model GCF_000973725.1: genome-scale metabolic model of Pontibacter korlensis

The model has 1133 reactions, 1064 metabolites and 823 genes. Metabolites by compartment: cytosol 992, extracellular space 72.
The model file names no subsystems; reactions are grouped by the subsystem or pathway that their identifiers have in BiGG, VMH, KEGG or MetaCyc, so a group may be only a fragment of its pathway.

Subsystems (reactions, genes):
- Reactions with no subsystem: 226, 215
- Exchange and demand reactions: 75, 0
- Glycerophospholipid metabolism: 61, 15
- Transport: 55, 30
- Purine metabolism: 54, 42
- Pyrimidine metabolism: 45, 39
- Fatty acid biosynthesis: 29, 24
- Valine, leucine and isoleucine degradation: 21, 20
- Glycine, serine and threonine metabolism: 21, 31
- Arginine and proline metabolism: 21, 21
- Porphyrin and chlorophyll metabolism: 21, 14
- Glycolysis / Gluconeogenesis: 19, 30
- Phenylalanine, tyrosine and tryptophan biosynthesis: 19, 23
- Fatty acid elongation: 18, 8
- Lipopolysaccharide biosynthesis: 18, 13
- Folate biosynthesis: 16, 15
- Ubiquinone and other terpenoid-quinone biosynthesis: 16, 14
- Pentose phosphate pathway: 16, 17
- Cysteine and methionine metabolism: 15, 20
- Histidine metabolism: 15, 15
- Terpenoid backbone biosynthesis: 13, 8
- Alanine, aspartate and glutamate metabolism: 13, 22
- Starch and sucrose metabolism: 12, 18
- Citrate cycle (TCA cycle): 12, 11
- Nicotinate and nicotinamide metabolism: 12, 11
- Amino sugar and nucleotide sugar metabolism: 11, 25
- Pyruvate metabolism: 10, 12
- Pantothenate and CoA biosynthesis: 10, 9
- Lipopolysaccharide Biosynthesis / Recycling: 10, 0
- Fructose and mannose metabolism: 9, 12
- Pentose and glucuronate interconversions: 9, 8
- Lysine biosynthesis: 9, 8
- Riboflavin metabolism: 9, 5
- Valine, leucine and isoleucine biosynthesis: 9, 7
- Transport, Inner Membrane: 9, 9
- Vitamin B6 metabolism: 8, 10
- One carbon pool by folate: 7, 5
- Tryptophan metabolism: 7, 5
- Inorganic Ion Transport and Metabolism: 7, 11
- Streptomycin biosynthesis: 6, 15
- Galactose metabolism: 6, 12
- Glyoxylate and dicarboxylate metabolism: 6, 10
- Peptidoglycan biosynthesis: 5, 3
- Methane metabolism: 5, 6
- Phenylalanine metabolism: 5, 7
- Thiamine metabolism: 5, 5
- Fatty Acid Degradation: 5, 9
- Glutathione metabolism: 4, 12
- Cofactor and Prosthetic Group Biosynthesis: 4, 8
- Oxidative Phosphorylation: 4, 4
- Nitrogen metabolism: 4, 3
- Naphthalene degradation: 4, 3
- beta-Alanine metabolism: 4, 8
- Propanoate metabolism: 4, 2
- Carotenoid biosynthesis: 3, 1
- Alternate Carbon Metabolism: 3, 6
- Inositol phosphate metabolism: 3, 2
- Lysine degradation: 3, 4
- Citric Acid Cycle: 3, 3
- D-Glutamine and D-glutamate metabolism: 3, 3
- Biotin metabolism: 3, 4
- Synthesis and degradation of ketone bodies: 3, 4
- Cysteine Metabolism: 2, 4
- Transport, Vacuolar: 2, 2
- Carbon fixation in photosynthetic organisms: 2, 4
- Aminobenzoate degradation: 2, 3
- Sulfur metabolism: 2, 1
- superpathway of chorismate metabolism: 2, 1
- Lipid A-core biosynthesis (E. coli K-12): 2, 2
- Butanoate metabolism: 2, 4
- adenosylcobalamin biosynthesis II (aerobic): 2, 1
- D-Alanine metabolism: 2, 2
- aerobic respiration I (cytochrome c): 2, 3
- long-chain fatty acid activation: 2, 3
- Valine, leucine, and isoleucine metabolism: 2, 2
- Glycerolipid metabolism: 2, 5
- Benzoate degradation: 1, 3
- superpathway of (Kdo)2-lipid A biosynthesis: 1, 1
- (aminomethyl)phosphonate degradation: 1, 2
- Methionine Metabolism: 1, 1
- Polycyclic aromatic hydrocarbon degradation: 1, 1
- Purine and Pyrimidine Biosynthesis: 1, 1
- poly(ribitol phosphate) wall teichoic acid biosynthesis I (B. subtilis): 1, 1
- Cyanoamino acid metabolism: 1, 3
- catechol degradation to beta-ketoadipate: 1, 1
- superpathway of phospholipid biosynthesis I (bacteria): 1, 2
- Transport, periplasmatic: 1, 1
- 1,3-propanediol biosynthesis (engineered): 1, 1
- superoxide radicals degradation: 1, 1
- TCA cycle VII (acetate-producers): 1, 1
- Tyrosine metabolism: 1, 1
- Polyketide sugar unit biosynthesis: 1, 1
- Dioxin degradation: 1, 1
- Oxidoreduction of electron transfer metabolites: 1, 37
- rubber biosynthesis: 1, 1
- Lipids: 1, 1
- heterolactic fermentation: 1, 1
- ATP biosynthesis: 1, 5
- superpathway of methylglyoxal degradation: 1, 1
- enterobacterial common antigen biosynthesis: 1, 1
- Selenocompound metabolism: 1, 1
- pyruvate fermentation to hexanol (engineered): 1, 1
- Carbon fixation pathways in prokaryotes: 1, 2
- superpathway of cytosolic glycolysis (plants), pyruvate dehydrogenase and TCA cycle: 1, 3
- Channel-type facilitator: 1, 2
- Styrene degradation: 1, 1
- Biosynthesis of siderophore group nonribosomal peptides: 1, 2
- trehalose biosynthesis I: 1, 1
- Nucleotide Metabolism: 1, 1
- superpathway of histidine, purine, and pyrimidine biosynthesis: 1, 1
- Transport, Outer Membrane Porin: 1, 5
- sedoheptulose bisphosphate bypass: 1, 1
- pentose phosphate pathway (oxidative branch) I: 1, 1
- Fatty acid activation: 1, 3
- L-lysine biosynthesis I: 1, 0
- Teichoic acid biosynthesis: 1, 0
- Transport, extracellular: 1, 0
- Threonine and Lysine Metabolism: 1, 0
- Fatty acid synthesis: 1, 0

Biomass reaction GramNegativeBiomass auto biomass: 35.5403 H2O + 40.1102 ATP + 0.00309647 NAD + 0.00309647 NADP + 0.00309647 CoA + 0.00309647 FAD + 0.00309647 Pyridoxal phosphate + 0.00309647 S-Adenosyl-L-methionine + 0.219088 L-Glutamate + 0.00309647 Heme + 0.00309647 Mn2+ + 0.50987 Glycine + 0.00309647 Zn2+ + 0.427934 L-Alanine + 0.135407 GTP + 0.285438 L-Lysine + 0.200831 L-Aspartate + 0.00309647 GSH + 0.00309647 Sulfate + 0.246697 L-Arginine + 0.0841036 CTP + 0.219088 L-Glutamine + 0.179456 L-Serine + 0.00309647 TPP + 0.00309647 Cu2+ + 0.127801 L-Methionine + 0.0908319 UTP + 0.00309647 Ca2+ + 0.0472019 L-Tryptophan + 0.154519 L-Phenylalanine + 0.120677 L-Tyrosine + 0.0761465 L-Cysteine + 0.00309647 Tetrahydrofolate + 0.00309647 Cl- + 0.375389 L-Leucine + 0.0168863 dATP + 0.00309647 Putrescine + 0.0792636 L-Histidine + 0.184355 L-Proline + 0.200831 L-Asparagine + 0.00309647 Co2+ + 0.352233 L-Valine + 0.211073 L-Threonine + 0.00309647 Calomide + 0.00309647 10-Formyltetrahydrofolate + 0.00309647 K+ + 0.00309647 Riboflavin + 0.015156 dGTP + 0.00309647 Mg + 0.00309647 Spermidine + 0.241799 L-Isoleucine + 0.00309647 5-Methyltetrahydrofolate + 0.015156 dCTP + 0.0168863 TTP + 0.00309647 Siroheme + 0.0250106 Bactoprenyl diphosphate + 0.00309647 Fe2+ + 0.00309647 fe3 + 0.00309647 ACP + 0.00309647 2-Demethylmenaquinone 8 + 0.0250106 core oligosaccharide lipid A + 0.00309647 Menaquinone 8 + 0.010648 phosphatidylethanolamine dioctadecanoyl + 0.010648 Phosphatidylglycerol dioctadecanoyl + 0.00309647 Ubiquinone-8 + 0.0250106 Peptidoglycan polymer (n subunits) + 0.010648 Diisoheptadecanoylphosphatidylethanolamine + 0.010648 Dianteisoheptadecanoylphosphatidylethanolamine + 0.010648 Diisoheptadecanoylphosphatidylglycerol + 0.010648 Dianteisoheptadecanoylphosphatidylglycerol + 0.010648 Stearoylcardiolipin (B. subtilis) + 0.010648 Isoheptadecanoylcardiolipin (B. subtilis) + 0.010648 Anteisoheptadecanoylcardiolipin (B. subtilis) + Protein biosynthesis + DNA replication + RNA transcription => 40 ADP + 39.9969 Phosphate + 0.484603 PPi + 40 H+ + 0.00309647 Dimethylbenzimidazole + 0.00309647 Cobinamide + Biomass + 0.00309647 apo-ACP + 0.0250106 Peptidoglycan polymer (n-1 subunits)